One subsystem of MGYG000316505.gff (ParkinsonLab/ChickenGIT_modeling), a genome-scale metabolic model of an organism or community that the file does not name: 33 reactions.

1. Butanoate:CoA ligase (AMP-forming), EC 6.2.1.3
   ATP + CoA + Butyrate → PPi + H+ + AMP + Butyryl-CoA  (cytosol)

2. Palmitate:CoA ligase (AMP-forming), EC 6.2.1.3
   ATP + CoA + Palmitate → PPi + H+ + AMP + Palmitoyl-CoA  (cytosol)

3. FACOAL140(ISO), EC 6.2.1.3
   ATP + CoA + fa1 → PPi + AMP + fa1coa  (cytosol)

4. FACOAL150(anteiso), EC 6.2.1.3
   ATP + CoA + fa4 → PPi + AMP + fa4coa  (cytosol)

5. FACOAL150(ISO), EC 6.2.1.3
   ATP + CoA + fa3 → PPi + AMP + fa3coa  (cytosol)

6. FACOAL160(ISO), EC 6.2.1.3
   ATP + CoA + fa6 → PPi + AMP + fa6coa  (cytosol)

7. FACOAL170(anteiso), EC 6.2.1.3
   ATP + CoA + fa12 → PPi + AMP + fa12coa  (cytosol)

8. FACOAL170(ISO), EC 6.2.1.3
   ATP + CoA + fa11 → PPi + AMP + fa11coa  (cytosol)

9. acyl-coenzyme A ligase, EC 6.2.1.3
   ATP + CoA + Myristic acid → PPi + H+ + AMP + Myristoyl-CoA  (cytosol)

10. fatty-acid-CoA ligase (decanoate transport via vectoral Co-A coupling), EC 6.2.1.3
   ATP [cytosol] + CoA [cytosol] + H+ [extracellular space] + Decanoate [extracellular space] → PPi [cytosol] + 2 H+ [cytosol] + AMP [cytosol] + Decanoyl-CoA [cytosol]

11. fatty-acid-CoA ligase (dodecanoate transport via vectoral Co-A coupling), EC 6.2.1.3
   ATP [cytosol] + CoA [cytosol] + H+ [extracellular space] + ddca [extracellular space] → PPi [cytosol] + 2 H+ [cytosol] + AMP [cytosol] + Lauroyl-CoA [cytosol]

12. fatty-acid-CoA ligase (tetradecanoate transport via vectoral Co-A coupling), EC 6.2.1.3
   ATP [cytosol] + CoA [cytosol] + H+ [extracellular space] + Myristic acid [extracellular space] → PPi [cytosol] + 2 H+ [cytosol] + AMP [cytosol] + Myristoyl-CoA [cytosol]

13. fatty-acid-CoA ligase (tetradecenoate transport via vectoral Co-A coupling), EC 6.2.1.3
   ATP [cytosol] + CoA [cytosol] + H+ [extracellular space] + tetradecenoate [extracellular space] → PPi [cytosol] + H+ [cytosol] + AMP [cytosol] + Tetradecenoyl-CoA [cytosol]

14. fatty-acid-CoA ligase (hexadecanoate transport via vectoral Co-A coupling), EC 6.2.1.3
   ATP [cytosol] + CoA [cytosol] + H+ [extracellular space] + Palmitate [extracellular space] → PPi [cytosol] + 2 H+ [cytosol] + AMP [cytosol] + Palmitoyl-CoA [cytosol]

15. fatty-acid-CoA ligase (hexadecenoate transport via vectoral Co-A coupling), EC 6.2.1.3
   ATP [cytosol] + CoA [cytosol] + H+ [extracellular space] + hexadecenoate [extracellular space] → PPi [cytosol] + H+ [cytosol] + AMP [cytosol] + Hexadecenoyl-CoA [cytosol]

16. fatty-acid-CoA ligase (octadecanoate transport via vectoral Co-A coupling), EC 6.2.1.3
   ATP [cytosol] + CoA [cytosol] + H+ [extracellular space] + ocdca [extracellular space] → PPi [cytosol] + 2 H+ [cytosol] + AMP [cytosol] + strcoa [cytosol]

17. fatty-acid-CoA ligase (octadecenoate transport via vectoral Co-A coupling), EC 6.2.1.3
   ATP [cytosol] + CoA [cytosol] + H+ [extracellular space] + octadecenoate [extracellular space] → PPi [cytosol] + H+ [cytosol] + AMP [cytosol] + Octadecenoyl-CoA [cytosol]

18. fatty-acid-CoA ligase (hexanoate transport via vectoral Co-A coupling), EC 6.2.1.3
   ATP [cytosol] + CoA [cytosol] + H+ [extracellular space] + Hexanoate [extracellular space] → PPi [cytosol] + 2 H+ [cytosol] + AMP [cytosol] + Hexanoyl-CoA [cytosol]

19. fatty-acid-CoA ligase (octanoate transport via vectoral Co-A coupling), EC 6.2.1.3
   ATP [cytosol] + CoA [cytosol] + H+ [extracellular space] + octanoate [extracellular space] → PPi [cytosol] + 2 H+ [cytosol] + AMP [cytosol] + Octanoyl-CoA [cytosol]

20. octanoyl-CoA ligase, EC 6.2.1.3
   ATP + CoA + octanoate → PPi + H+ + AMP + Octanoyl-CoA  (cytosol)

21. fatty-acid--CoA ligase (octadecynoate), EC 6.2.1.3
   ATP + CoA + octadecynoate → PPi + AMP + Octadecynoyl-CoA  (cytosol)

22. acyl-coenzyme A ligase, EC 6.2.1.3
   ATP + CoA + ocdca → PPi + H+ + AMP + strcoa  (cytosol)

23. acyl-coenzyme A ligase, EC 6.2.1.3
   ATP + CoA + ddca → PPi + H+ + AMP + Lauroyl-CoA  (cytosol)

24. fatty-acid--CoA ligase (decanoate), peroxisomal, EC 6.2.1.3
   ATP + CoA + Decanoate → PPi + H+ + AMP + Decanoyl-CoA  (cytosol)

25. fatty-acid--CoA ligase (Iso-C16:1), EC 6.2.1.3
   ATP + CoA + Fatty acid (Iso-C16:1) ⇌ PPi + H+ + AMP + Iso-C16:1 CoA  (cytosol)

26. fatty-acid--CoA ligase (anteiso-C17:1), EC 6.2.1.3
   ATP + CoA + Fatty acid (Anteiso-C17:1) ⇌ PPi + H+ + AMP + Anteiso-C17:1 CoA  (cytosol)

27. fatty-acid--CoA ligase (Iso-C17:1), EC 6.2.1.3
   ATP + CoA + Fatty acid (Iso-C17:1) ⇌ PPi + H+ + AMP + Iso-C17:1 CoA  (cytosol)

28. fatty-acid--CoA ligase (Iso-C14:0), EC 6.2.1.3
   ATP + CoA + fa1 → PPi + AMP + Iso-C14:0 CoA  (cytosol)

29. fatty-acid--CoA ligase (anteiso-C15:0), EC 6.2.1.3
   ATP + CoA + fa4 → PPi + AMP + Anteiso-C15:0 CoA  (cytosol)

30. fatty-acid--CoA ligase (Iso-C15:0), EC 6.2.1.3
   ATP + CoA + fa3 → PPi + AMP + Iso-C15:0 CoA  (cytosol)

31. fatty-acid--CoA ligase (Iso-C16:0), EC 6.2.1.3
   ATP + CoA + fa6 → PPi + AMP + Iso-C16:0 CoA  (cytosol)

32. fatty-acid--CoA ligase (Iso-C17:0), EC 6.2.1.3
   ATP + CoA + fa11 → PPi + AMP + Iso-C17:0 CoA  (cytosol)

33. acyl coa transferase (c18:1(c9)), EC 6.2.1.3
   ATP + CoA + Oleate → PPi + H+ + AMP + cis-octadec-9-enoyl-coa  (cytosol)

Subsystem: wax esters biosynthesis II